Cysteine Metabolism in an organism or community that the file does not name
Subsystem of 1101_or_mb1_mdr_rdr_dp_mb2_lib_bz_fix (JorgeAEP/JorgeEspejel_MasterThesis), a genome-scale metabolic model of an organism or community that the file does not name. It holds 14 reactions and 29 genes.
The model file names no subsystems; reactions are grouped by the subsystem or pathway that their identifiers have in BiGG, VMH, KEGG or MetaCyc, so a group may be only a fragment of its pathway.

1. 3-sulfino-alanine transaminase (irreversible), EC 2.6.1.1
   3-Sulfino-L-alanine + 2-Oxoglutarate <=> 3-Sulfinopyruvate + L-Glutamate  (cytosol)
   Genes: HAOEBK_02413

2. Alanyl aminopeptidase (cys-gly), EC 3.4.11.1, 3.4.11.2, 3.4.11.23, 3.4.13.-, 3.4.13.18
   Cys Gly + H2O => L-Cysteine + Glycine  (cytosol)
   Genes: HAOEBK_01553 or HAOEBK_02010 or HAOEBK_03150 or HAOEBK_03322 or (HAOEBK_03771 and HAOEBK_04816)

3. Cysteine Desulfhydrase, EC 4.4.1.1, 4.4.1.28, 4.4.1.8
   L-Cysteine + H2O => Hydrogen sulfide + Ammonium + Pyruvate  (cytosol)
   Genes: HAOEBK_01201 or HAOEBK_03854

4. Cysteine synthase, EC 2.5.1.47, 2.5.1.65
   O-Acetyl-L-serine + Hydrogen sulfide => Acetate + L-Cysteine + H+  (cytosol)
   Genes: HAOEBK_02212 or HAOEBK_03433 or HAOEBK_04089

5. Cysteine transaminase, EC 2.6.1.1, 2.6.1.3
   2-Oxoglutarate + L-Cysteine => L-Glutamate + Mercaptopyruvate  (cytosol)
   Genes: HAOEBK_02171 or HAOEBK_02413 or HAOEBK_04688

6. 3-mercaptopyruvate sulfurtransferase, EC 2.8.1.2
   Hydrogen cyanide + Mercaptopyruvate => H+ + Pyruvate + Thiocyanate  (cytosol)
   Genes: HAOEBK_04091

7. ASPA2
   3-Sulfino-L-alanine + 2-Oxoglutarate => L-Glutamate + 3-Sulfinopyruvate  (cytosol)
   Genes: HAOEBK_04688

8. Sulfate adenyltransferase, EC 2.7.7.4
   ATP + GTP + H2O + Sulfate => Adenosine 5'-phosphosulfate + GDP + Phosphate + Diphosphate  (cytosol)
   Genes: HAOEBK_02988 or (HAOEBK_02987 and HAOEBK_02988)

9. Adenylyl-sulfate kinase, EC 2.7.1.25
   Adenosine 5'-phosphosulfate + ATP => ADP + H+ + 3'-Phosphoadenylyl sulfate  (cytosol)
   Genes: HAOEBK_02987 or (HAOEBK_02987 and HAOEBK_02988)

10. Phosphoadenylyl-sulfate reductase (thioredoxin), EC 1.8.4.8
   3'-Phosphoadenylyl sulfate + Reduced thioredoxin => 2 H+ + Adenosine 3',5'-bisphosphate + Sulfite + Oxidized thioredoxin  (cytosol)
   Genes: HAOEBK_05693 or HAOEBK_05900

11. 3',5'-bisphosphate nucleotidase, EC 3.1.3.7, 3.1.3.97
   H2O + Adenosine 3',5'-bisphosphate => AMP + Phosphate  (cytosol)
   Genes: HAOEBK_02790 or HAOEBK_04023 or HAOEBK_04970

12. Sulfite reductase (NADPH2), EC 1.8.1.2
   5 H+ + 3 NADPH + Sulfite => 3 H2O + Hydrogen sulfide + 3 NADP+  (cytosol)
   Genes: HAOEBK_03957 or (HAOEBK_03021 and HAOEBK_03957)

13. Phosphoadenylyl-sulfate reductase (glutaredoxin), EC 1.8.4.8
   Glutaredoxin (reduced) + 3'-Phosphoadenylyl sulfate => Glutaredoxin (oxidized) + 2 H+ + Adenosine 3',5'-bisphosphate + Sulfite  (cytosol)
   Genes: HAOEBK_01576 or HAOEBK_03657 or HAOEBK_05568

14. Serine O-acetyltransferase, EC 2.3.1.30
   Acetyl-CoA + L-Serine <=> O-Acetyl-L-serine + CoA  (cytosol)
   Genes: HAOEBK_01247 or HAOEBK_03850

Genes: HAOEBK_02413, HAOEBK_02987, HAOEBK_02988, HAOEBK_01553, HAOEBK_02010, HAOEBK_03150, HAOEBK_03322, HAOEBK_03771, HAOEBK_04816, HAOEBK_04688, HAOEBK_02790, HAOEBK_04023, HAOEBK_04970, HAOEBK_01201, HAOEBK_03854, HAOEBK_02212, HAOEBK_03433, HAOEBK_04089, HAOEBK_02171, HAOEBK_04091, HAOEBK_05693, HAOEBK_05900, HAOEBK_01576, HAOEBK_03657, HAOEBK_05568, HAOEBK_01247, HAOEBK_03850, HAOEBK_03957, HAOEBK_03021